AGORA2 Cutibacterium acnes HL027PA1: Pentose and glucuronate interconversions
Organism: Cutibacterium acnes HL027PA1
18 reactions and 26 genes.

- D-Arabinonate <=> 2-Dehydro-3-deoxy-D-xylonate + H2O in the cytosol. D-Arabinonate hydro-lyase, encoded by WP_002525536.1.
- L-arabinose <=> L-Ribulose in the cytosol. L-arabinose isomerase (EC 5.3.1.4), encoded by HMPREF9609_RS02400 or HMPREF9609_RS09555 or HMPREF9609_RS04465.
- phosphate + GDP-L-galactose <=> D-galactopyranose 1-phosphate + GDP + H+ in the cytosol. GDP-L-galactose phosphorylase, encoded by WP_014172598.1.
- L-Galactono-1,4-lactone + O2 <=> L-ascorbate + Hydrogen peroxide + H+ in the cytosol. L-Galactono-1,4-lactone:oxygen 3-oxidoreductase, encoded by WP_002547745.1 or WP_002523018.1.
- gamma-D-Galactonolactone + H2O <=> D-Galactonate + H+ in the cytosol. D-Galactono-1,4-lactone hydroxyacylhydrolase, encoded by WP_002529620.1.
- ATP + D-Galacturonate <=> ADP + D-Galacturonate 1-phosphate in the cytosol. ATP:D-galacturonate 1-phosphotransferase, encoded by WP_002515978.1.
- D-glucuronate <=> D-Fructuronate in the cytosol. glucuronate isomerase (D-glucuronate) (EC 5.3.1.12), encoded by HMPREF9609_RS04620 or WP_002525552.1.
- D-Mannonate + NAD+ <=> D-Fructuronate + H+ + NADH in the cytosol. Mannonate oxidoreductase (EC 1.1.1.57), encoded by HMPREF9609_RS04625.
- D-Galacturonate <=> D-Tagaturonate in the cytosol. glucuronate isomerase (D-galacturonate) (EC 5.3.1.12), encoded by HMPREF9609_RS04620 or WP_002525552.1.
- D-Mannonate => 2-Dehydro-3-deoxy-D-gluconate + H2O in the cytosol. D-mannonate hydrolyase (EC 4.2.1.8), encoded by WP_002515832.1 or HMPREF9609_RS04630.
- 2-Dehydro-3-deoxy-D-gluconate + ATP => 2-Dehydro-3-deoxy-D-gluconate 6-phosphate + ADP + H+ in the cytosol. 2-dehydro-3-deoxygluconokinase (EC 2.7.1.178, 2.7.1.45), encoded by HMPREF9609_RS02745.
- L-Ribulose 5-phosphate <=> L-Xylulose 5-phosphate in the cytosol. L-ribulose-5-phosphate 3-epimerase (EC 5.1.3.22, 5.-.-.-), encoded by 765111.3.1293_38.peg.
- L-Ribulose 5-phosphate <=> D-xylulose 5-phosphate(2-) in the cytosol. L-ribulose-phosphate 4-epimerase (EC 5.1.3.4), encoded by WP_002517932.1 or WP_002515754.1 or HMPREF9609_RS06920 or HMPREF9609_RS04640.
- Undecaprenyl phosphate + UDP-D-galactose(2-) <=> alpha-D-Galactosyl-diphosphoundecaprenol + UMP in the cytosol. UDP galactose:undecaprenyl-phosphate galactose phosphotransferase, encoded by HMPREF9609_RS02850.
- UDPglucose <=> H2O + UDP-4-dehydro-6-deoxy-D-glucose in the cytosol. UDP-glucose 4,6-hydro-lyase (UDP-4-dehydro-6-deoxy-D-glucose-forming), encoded by WP_002515832.1 or HMPREF9609_RS04630.
- H2O + 2 NAD+ + UDPglucose <=> 3 H+ + 2 NADH + UDP-D-glucuronate in the cytosol. UDPglucoseNAD+ oxidoreductase (EC 1.1.1.22), encoded by HMPREF9609_RS01295 or WP_002515177.1.
- UDP-D-glucuronate <=> UDPgalacturonate in the cytosol. UDPglucuronate 4-epimerase, encoded by WP_002513611.1.
- aldehydo-D-xylose <=> D-xylulose in the cytosol. xylose isomerase (EC 5.3.1.5), encoded by HMPREF9609_RS09305 or WP_002524466.1.